Metabolic pathways - Shewanella dokdonensis (part 2 of 5)
KEGG pathway sdk01100
Organism: Shewanella dokdonensis (Prokaryotes > Bacteria > other Gammaproteobacteria > Shewanella)
Derived from the reference map by orthology, which does not show that the pathway is active here.

## Menaquinone biosynthesis, chorismate (+ polyprenyl-PP) => menaquinol (module M00116, partly present)
4) (1R,6R)-6-Hydroxy-2-succinylcyclohexa-2,4-diene-1-carboxylate <=> 2-Succinylbenzoate. 2-Succinylbenzoate + H2O <=> (1R,6R)-6-Hydroxy-2-succinylcyclohexa-2,4-diene-1-carboxylate (R04031, EC 4.2.1.113). Catalysed by o-succinylbenzoate synthase: menC (KHX94_09850).
5) 2-Succinylbenzoate <=> 2-Succinylbenzoyl-CoA. ATP + 2-Succinylbenzoate + CoA <=> AMP + Diphosphate + 2-Succinylbenzoyl-CoA (R04030, EC 6.2.1.26). Catalysed by o-succinylbenzoate---CoA ligase: menE (KHX94_09845).
6) 2-Succinylbenzoyl-CoA <=> 1,4-Dihydroxy-2-naphthoyl-CoA. 2-Succinylbenzoyl-CoA <=> 1,4-Dihydroxy-2-naphthoyl-CoA + H2O (R07263, EC 4.1.3.36). Catalysed by naphthoate synthase: KHX94_08850.
7) 1,4-Dihydroxy-2-naphthoyl-CoA <=> 1,4-Dihydroxy-2-naphthoate. 1,4-Dihydroxy-2-naphthoyl-CoA + H2O <=> 1,4-Dihydroxy-2-naphthoate + CoA (R07262, EC 3.1.2.28). Catalysed by 1,4-dihydroxy-2-naphthoyl-CoA hydrolase: KHX94_13740.
8) 1,4-Dihydroxy-2-naphthoate + all-trans-Polyprenyl diphosphate <=> Demethylmenaquinol. all-trans-Polyprenyl diphosphate + 1,4-Dihydroxy-2-naphthoate <=> Demethylmenaquinol + Diphosphate + CO2 (R10757, EC 2.5.1.74). Catalysed by 1,4-dihydroxy-2-naphthoate polyprenyltransferase: KHX94_03470.
9) Demethylmenaquinol <=> Menaquinol. Demethylmenaquinol + S-Adenosyl-L-methionine <=> Menaquinol + S-Adenosyl-L-homocysteine (R09736, EC 2.1.1.163). Catalysed by demethylmenaquinone methyltransferase / 2-methoxy-6-polyprenyl-1,4-benzoquinol methylase: ubiE.

## Methionine biosynthesis, aspartate => homoserine => methionine (module M00017, partly present)
1) L-Aspartate <=> 4-Phospho-L-aspartate. Reaction R00480 (KHX94_15805, thrA), as in step 1 of module M00016.
2) 4-Phospho-L-aspartate <=> L-Aspartate 4-semialdehyde. Reaction R02291 (KHX94_01095), as in step 2 of module M00016.
3) L-Aspartate 4-semialdehyde <=> L-Homoserine. L-Homoserine + NAD+ <=> L-Aspartate 4-semialdehyde + NADH + H+ (R01773, EC 1.1.1.3). Catalysed by bifunctional aspartokinase / homoserine dehydrogenase 1: thrA. Alternatively: L-Homoserine + NADP+ <=> L-Aspartate 4-semialdehyde + NADPH + H+ (R01775, EC 1.1.1.3). Catalysed by bifunctional aspartokinase / homoserine dehydrogenase 1: thrA.
4) L-Homoserine <=> O-Succinyl-L-homoserine. Succinyl-CoA + L-Homoserine <=> CoA + O-Succinyl-L-homoserine (R01777, EC 2.3.1.46). Catalysed by homoserine O-succinyltransferase/O-acetyltransferase: metA (KHX94_16455).
5) O-Succinyl-L-homoserine <=> L-Cystathionine. Reaction R03260. No gene is listed for this step.
6) From the product of step 3: L-Homoserine <=> O-Phospho-L-homoserine. Reaction R01771. No gene is listed for this step.
7) O-Phospho-L-homoserine <=> L-Cystathionine. Reaction R13363. No gene is listed for this step.
8) L-Cystathionine <=> L-Homocysteine. L-Cystathionine + H2O <=> L-Homocysteine + Ammonia + Pyruvate (R01286, EC 4.4.1.13). Catalysed by cysteine-S-conjugate beta-lyase: KHX94_00740; cysteine-S-conjugate beta-lyase: KHX94_19120.
9) L-Homocysteine <=> L-Methionine. 5-Methyltetrahydrofolate + L-Homocysteine <=> Tetrahydrofolate + L-Methionine (R00946, EC 2.1.1.13). Catalysed by 5-methyltetrahydrofolate--homocysteine methyltransferase: metH (KHX94_05620). Alternatively: 5-Methyltetrahydropteroyltri-L-glutamate + L-Homocysteine <=> Tetrahydropteroyltri-L-glutamate + L-Methionine (R04405, EC 2.1.1.14). Catalysed by 5-methyltetrahydropteroyltriglutamate--homocysteine methyltransferase: metE (KHX94_14155), KHX94_19285.

## Heme biosynthesis, plants and bacteria, glutamate => heme (module M00121, partly present)
1) L-Glutamate <=> L-Glutamyl-tRNA(Glu). Reaction R05578. No gene is listed for this step.
2) L-Glutamyl-tRNA(Glu) <=> (S)-4-Amino-5-oxopentanoate. L-Glutamyl-tRNA(Glu) + NADPH + H+ <=> (S)-4-Amino-5-oxopentanoate + tRNA(Glu) + NADP+ (R04109, EC 1.2.1.70). Catalysed by glutamyl-tRNA reductase: hemA (KHX94_14765).
3) (S)-4-Amino-5-oxopentanoate <=> 5-Aminolevulinate. 5-Aminolevulinate <=> (S)-4-Amino-5-oxopentanoate (R02272, EC 5.4.3.8). Catalysed by glutamate-1-semialdehyde 2,1-aminomutase: hemL (KHX94_02550).
4) 5-Aminolevulinate <=> Porphobilinogen. 2 5-Aminolevulinate <=> Porphobilinogen + 2 H2O (R00036, EC 4.2.1.24). Catalysed by porphobilinogen synthase: hemB (KHX94_17525).
5) Porphobilinogen <=> Hydroxymethylbilane. Reaction R00084. No gene is listed for this step.
6) Hydroxymethylbilane <=> Uroporphyrinogen III. Hydroxymethylbilane <=> Uroporphyrinogen III + H2O (R03165, EC 4.2.1.75). Catalysed by uroporphyrinogen-III synthase: KHX94_07005.
7) Uroporphyrinogen III <=> Coproporphyrinogen III. Uroporphyrinogen III <=> Coproporphyrinogen III + 4 CO2 (R03197, EC 4.1.1.37). Catalysed by uroporphyrinogen decarboxylase: hemE (KHX94_07225).
8) Coproporphyrinogen III <=> Protoporphyrinogen IX. Coproporphyrinogen III + Oxygen <=> Protoporphyrinogen IX + 2 CO2 + 2 H2O (R03220, EC 1.3.3.3). Catalysed by coproporphyrinogen III oxidase: hemF (KHX94_08505). Alternatively: Coproporphyrinogen III + 2 S-Adenosyl-L-methionine <=> Protoporphyrinogen IX + 2 CO2 + 2 L-Methionine + 2 5'-Deoxyadenosine (R06895, EC 1.3.98.3). Catalysed by oxygen-independent coproporphyrinogen III oxidase: hemN (KHX94_09135).
9) Protoporphyrinogen IX <=> Protoporphyrin. Protoporphyrinogen IX + 3 Quinone <=> Protoporphyrin + 3 Hydroquinone (R09489, EC 1.3.5.3). Catalysed by menaquinone-dependent protoporphyrinogen oxidase: hemG (KHX94_08560), hemG (KHX94_08570).
10) Protoporphyrin <=> Heme. Reaction R00310. No gene is listed for this step.

## C5 isoprenoid biosynthesis, non-mevalonate pathway (module M00096, partly present)
1) D-Glyceraldehyde 3-phosphate + Pyruvate <=> 1-Deoxy-D-xylulose 5-phosphate. Pyruvate + D-Glyceraldehyde 3-phosphate <=> 1-Deoxy-D-xylulose 5-phosphate + CO2 (R05636, EC 2.2.1.7). Catalysed by 1-deoxy-D-xylulose-5-phosphate synthase: dxs (KHX94_15550).
2) 1-Deoxy-D-xylulose 5-phosphate <=> 2-C-Methyl-D-erythritol 4-phosphate. 2-C-Methyl-D-erythritol 4-phosphate + NADP+ <=> 1-Deoxy-D-xylulose 5-phosphate + NADPH + H+ (R05688, EC 1.1.1.267). Catalysed by 1-deoxy-D-xylulose-5-phosphate reductoisomerase: ispC (KHX94_15475).
3) 2-C-Methyl-D-erythritol 4-phosphate <=> 4-(Cytidine 5'-diphospho)-2-C-methyl-D-erythritol. 2-C-Methyl-D-erythritol 4-phosphate + CTP <=> 4-(Cytidine 5'-diphospho)-2-C-methyl-D-erythritol + Diphosphate (R05633, EC 2.7.7.60). Catalysed by 2-C-methyl-D-erythritol 4-phosphate cytidylyltransferase: ispD (KHX94_15750).
4) 4-(Cytidine 5'-diphospho)-2-C-methyl-D-erythritol <=> 2-Phospho-4-(cytidine 5'-diphospho)-2-C-methyl-D-erythritol. 4-(Cytidine 5'-diphospho)-2-C-methyl-D-erythritol + ATP <=> 2-Phospho-4-(cytidine 5'-diphospho)-2-C-methyl-D-erythritol + ADP (R05634, EC 2.7.1.148). Catalysed by 4-diphosphocytidyl-2-C-methyl-D-erythritol kinase: ispE (KHX94_14755).
5) 2-Phospho-4-(cytidine 5'-diphospho)-2-C-methyl-D-erythritol <=> 2-C-Methyl-D-erythritol 2,4-cyclodiphosphate. 2-Phospho-4-(cytidine 5'-diphospho)-2-C-methyl-D-erythritol <=> 2-C-Methyl-D-erythritol 2,4-cyclodiphosphate + CMP (R05637, EC 4.6.1.12). Catalysed by 2-C-methyl-D-erythritol 2,4-cyclodiphosphate synthase: ispF (KHX94_15755).
6) 2-C-Methyl-D-erythritol 2,4-cyclodiphosphate <=> 1-Hydroxy-2-methyl-2-butenyl 4-diphosphate. 2-C-Methyl-D-erythritol 2,4-cyclodiphosphate + 2 Reduced ferredoxin <=> 1-Hydroxy-2-methyl-2-butenyl 4-diphosphate + H2O + 2 Oxidized ferredoxin (R08689, EC 1.17.7.1). Catalysed by (E)-4-hydroxy-3-methylbut-2-enyl-diphosphate synthase: ispG (KHX94_16375). Alternatively: 1-Hydroxy-2-methyl-2-butenyl 4-diphosphate + H2O + Oxidized flavodoxin <=> 2-C-Methyl-D-erythritol 2,4-cyclodiphosphate + Reduced flavodoxin (R10859, EC 1.17.7.3). Catalysed by (E)-4-hydroxy-3-methylbut-2-enyl-diphosphate synthase: ispG.
7) 1-Hydroxy-2-methyl-2-butenyl 4-diphosphate <=> Isopentenyl diphosphate. 1-Hydroxy-2-methyl-2-butenyl 4-diphosphate + 2 Reduced ferredoxin + 2 H+ <=> Isopentenyl diphosphate + 2 Oxidized ferredoxin + H2O (R05884, EC 1.17.7.4). Catalysed by 4-hydroxy-3-methylbut-2-en-1-yl diphosphate reductase: ispH (KHX94_03575).
8) Isopentenyl diphosphate <=> Dimethylallyl diphosphate. Reaction R01123. No gene is listed for this step.

## Reductive pentose phosphate cycle (Calvin cycle) (module M00165, partly present)
1) CO2 + D-Ribulose 1,5-bisphosphate <=> 3-Phospho-D-glycerate. Reaction R00024. No gene is listed for this step.
2) 3-Phospho-D-glycerate <=> 3-Phospho-D-glyceroyl phosphate. Reaction R01512. No gene is listed for this step.
3) 3-Phospho-D-glyceroyl phosphate <=> D-Glyceraldehyde 3-phosphate. Reaction R01061 or R01063. No gene is listed for this step.
4) D-Glyceraldehyde 3-phosphate <=> Glycerone phosphate (R01015, EC 5.3.1.1). Catalysed by triosephosphate isomerase (TIM): tpiA (KHX94_04530).
5) D-Glyceraldehyde 3-phosphate + Glycerone phosphate <=> D-Fructose 1,6-bisphosphate. D-Fructose 1,6-bisphosphate <=> Glycerone phosphate + D-Glyceraldehyde 3-phosphate (R01068, EC 4.1.2.13). Catalysed by fructose-bisphosphate aldolase, class II: fba (KHX94_05090).
6) D-Fructose 1,6-bisphosphate <=> D-Fructose 6-phosphate. D-Fructose 1,6-bisphosphate + H2O <=> D-Fructose 6-phosphate + Orthophosphate (R00762, EC 3.1.3.11). Catalysed by fructose-1,6-bisphosphatase I: KHX94_13490.
7) D-Fructose 6-phosphate + D-Glyceraldehyde 3-phosphate <=> D-Erythrose 4-phosphate + D-Xylulose 5-phosphate (R01067, EC 2.2.1.1). Catalysed by transketolase: KHX94_03295, KHX94_03305.
8) D-Erythrose 4-phosphate + Glycerone phosphate <=> Sedoheptulose 1,7-bisphosphate. Sedoheptulose 1,7-bisphosphate <=> Glycerone phosphate + D-Erythrose 4-phosphate (R01829, EC 4.1.2.13). Catalysed by fructose-bisphosphate aldolase, class II: fba.
9) From the product of step 7: D-Erythrose 4-phosphate + D-Fructose 6-phosphate <=> Sedoheptulose 7-phosphate + D-Glyceraldehyde 3-phosphate. Reaction R08575. No gene is listed for this step.
10) From the product of step 8: Sedoheptulose 1,7-bisphosphate <=> Sedoheptulose 7-phosphate. Reaction R01845. No gene is listed for this step.
11) Sedoheptulose 7-phosphate + D-Glyceraldehyde 3-phosphate <=> D-Ribose 5-phosphate + D-Xylulose 5-phosphate (R01641, EC 2.2.1.1). Catalysed by transketolase: KHX94_03295, KHX94_03305.
12) D-Ribose 5-phosphate <=> D-Ribulose 5-phosphate (R01056, EC 5.3.1.6). Catalysed by ribose 5-phosphate isomerase A: rpiA (KHX94_13880).
13) From the product of step 11: D-Xylulose 5-phosphate <=> D-Ribulose 5-phosphate. D-Ribulose 5-phosphate <=> D-Xylulose 5-phosphate (R01529, EC 5.1.3.1). Catalysed by ribulose-phosphate 3-epimerase: rpe (KHX94_10415).
14) D-Ribulose 5-phosphate <=> D-Ribulose 1,5-bisphosphate. Reaction R01523. No gene is listed for this step.

## Tetrahydrofolate biosynthesis, GTP => THF (module M00126, partly present)
1) GTP <=> Formamidopyrimidine nucleoside triphosphate. Reaction R00428. No gene is listed for this step.
2) Formamidopyrimidine nucleoside triphosphate <=> 2,5-Diaminopyrimidine nucleoside triphosphate. Reaction R05046. No gene is listed for this step.
3) 2,5-Diaminopyrimidine nucleoside triphosphate <=> 2,5-Diamino-6-(5'-triphosphoryl-3',4'-trihydroxy-2'-oxopentyl)-amino-4-oxopyrimidine. Reaction R05048. No gene is listed for this step.
4) 2,5-Diamino-6-(5'-triphosphoryl-3',4'-trihydroxy-2'-oxopentyl)-amino-4-oxopyrimidine <=> 7,8-Dihydroneopterin 3'-triphosphate. Reaction R04639. No gene is listed for this step.
5) 7,8-Dihydroneopterin 3'-triphosphate <=> Dihydroneopterin phosphate. Reaction R04638. No gene is listed for this step.
6) Dihydroneopterin phosphate <=> 7,8-Dihydroneopterin. Reaction R04621. No gene is listed for this step.
- Alternative to steps 5-6: 7,8-Dihydroneopterin 3'-triphosphate <=> 7,8-Dihydroneopterin. 7,8-Dihydroneopterin 3'-triphosphate + 3 H2O <=> 7,8-Dihydroneopterin + 3 Orthophosphate (R04620, EC 3.1.3.1). Catalysed by alkaline phosphatase: KHX94_12620, KHX94_12625, KHX94_13245, phoA (KHX94_13680); alkaline phosphatase D: KHX94_13120.
7) 7,8-Dihydroneopterin <=> 6-(Hydroxymethyl)-7,8-dihydropterin. 7,8-Dihydroneopterin <=> Glycolaldehyde + 6-(Hydroxymethyl)-7,8-dihydropterin (R03504, EC 4.1.2.25). Catalysed by 7,8-dihydroneopterin aldolase/epimerase/oxygenase: folB (KHX94_02590).
8) 6-(Hydroxymethyl)-7,8-dihydropterin <=> 6-Hydroxymethyl-7,8-dihydropterin diphosphate. ATP + 6-(Hydroxymethyl)-7,8-dihydropterin <=> AMP + 6-Hydroxymethyl-7,8-dihydropterin diphosphate (R03503, EC 2.7.6.3). Catalysed by 2-amino-4-hydroxy-6-hydroxymethyldihydropteridine diphosphokinase: folK (KHX94_02585).
9) From the product of step 7: 6-(Hydroxymethyl)-7,8-dihydropterin <=> Dihydropteroate. 6-(Hydroxymethyl)-7,8-dihydropterin + 4-Aminobenzoate <=> Dihydropteroate + H2O (R03066, EC 2.5.1.15). Catalysed by dihydropteroate synthase: folP (KHX94_04540).
10) From the product of step 8: 6-Hydroxymethyl-7,8-dihydropterin diphosphate <=> Dihydropteroate. 6-Hydroxymethyl-7,8-dihydropterin diphosphate + 4-Aminobenzoate <=> Diphosphate + Dihydropteroate (R03067, EC 2.5.1.15). Catalysed by dihydropteroate synthase: folP.
11) Dihydropteroate <=> Dihydrofolate. Reaction R02237. No gene is listed for this step.
12) Dihydrofolate <=> Tetrahydrofolate. Tetrahydrofolate + NAD+ <=> Dihydrofolate + NADH + H+ (R00936, EC 1.5.1.3). Catalysed by dihydrofolate reductase: KHX94_04760; dihydromonapterin reductase / dihydrofolate reductase: folM (KHX94_05195). Alternatively: Tetrahydrofolate + NADP+ <=> Dihydrofolate + NADPH + H+ (R00939, EC 1.5.1.3). Catalysed by dihydrofolate reductase: KHX94_04760; dihydromonapterin reductase / dihydrofolate reductase: folM.

## Histidine biosynthesis, PRPP => histidine (module M00026, partly present)
1) 5-Phospho-alpha-D-ribose 1-diphosphate <=> 1-(5-Phospho-D-ribosyl)-ATP. Reaction R01071. No gene is listed for this step.
2) 1-(5-Phospho-D-ribosyl)-ATP <=> Phosphoribosyl-AMP. 1-(5-Phospho-D-ribosyl)-ATP + H2O <=> Phosphoribosyl-AMP + Diphosphate (R04035, EC 3.6.1.31). Catalysed by phosphoribosyl-AMP cyclohydrolase / phosphoribosyl-ATP pyrophosphohydrolase: KHX94_17480.
3) Phosphoribosyl-AMP <=> 5-(5-Phospho-D-ribosylaminoformimino)-1-(5-phosphoribosyl)-imidazole-4-carboxamide. Phosphoribosyl-AMP + H2O <=> 5-(5-Phospho-D-ribosylaminoformimino)-1-(5-phosphoribosyl)-imidazole-4-carboxamide (R04037, EC 3.5.4.19). Catalysed by phosphoribosyl-AMP cyclohydrolase / phosphoribosyl-ATP pyrophosphohydrolase: KHX94_17480.
4) 5-(5-Phospho-D-ribosylaminoformimino)-1-(5-phosphoribosyl)-imidazole-4-carboxamide <=> N-(5'-Phospho-D-1'-ribulosylformimino)-5-amino-1-(5''-phospho-D-ribosyl)-4-imidazolecarboxamide (R04640, EC 5.3.1.16). Catalysed by phosphoribosylformimino-5-aminoimidazole carboxamide ribotide isomerase: hisA (KHX94_17490).
5) N-(5'-Phospho-D-1'-ribulosylformimino)-5-amino-1-(5''-phospho-D-ribosyl)-4-imidazolecarboxamide <=> D-erythro-1-(Imidazol-4-yl)glycerol 3-phosphate. N-(5'-Phospho-D-1'-ribulosylformimino)-5-amino-1-(5''-phospho-D-ribosyl)-4-imidazolecarboxamide + L-Glutamine <=> D-erythro-1-(Imidazol-4-yl)glycerol 3-phosphate + 1-(5'-Phosphoribosyl)-5-amino-4-imidazolecarboxamide + L-Glutamate (R04558, EC 4.3.2.10). Catalysed by imidazole glycerol-phosphate synthase subunit HisF: hisF (KHX94_17485).
6) D-erythro-1-(Imidazol-4-yl)glycerol 3-phosphate <=> 3-(Imidazol-4-yl)-2-oxopropyl phosphate. D-erythro-1-(Imidazol-4-yl)glycerol 3-phosphate <=> 3-(Imidazol-4-yl)-2-oxopropyl phosphate + H2O (R03457, EC 4.2.1.19). Catalysed by imidazoleglycerol-phosphate dehydratase / histidinol-phosphatase: hisB (KHX94_17500).
7) 3-(Imidazol-4-yl)-2-oxopropyl phosphate <=> L-Histidinol phosphate. L-Histidinol phosphate + 2-Oxoglutarate <=> 3-(Imidazol-4-yl)-2-oxopropyl phosphate + L-Glutamate (R03243, EC 2.6.1.9). Catalysed by histidinol-phosphate aminotransferase: KHX94_14515, KHX94_17505.
8) L-Histidinol phosphate <=> L-Histidinol. L-Histidinol phosphate + H2O <=> L-Histidinol + Orthophosphate (R03013, EC 3.1.3.15). Catalysed by imidazoleglycerol-phosphate dehydratase / histidinol-phosphatase: hisB.
9) L-Histidinol <=> L-Histidinal. Reaction R03012. No gene is listed for this step.
10) L-Histidinal <=> L-Histidine. Reaction R01163. No gene is listed for this step.

## Pimeloyl-ACP biosynthesis, BioC-BioH pathway, malonyl-ACP => pimeloyl-ACP (module M00572, partly present)
1) Malonyl-[acyl-carrier protein] <=> Malonyl-[acp] methyl ester. S-Adenosyl-L-methionine + Malonyl-[acyl-carrier protein] <=> S-Adenosyl-L-homocysteine + Malonyl-[acp] methyl ester (R09543, EC 2.1.1.197). Catalysed by malonyl-CoA O-methyltransferase: KHX94_01730.
2) Malonyl-[acp] methyl ester <=> 3-Ketoglutaryl-[acp] methyl ester. Malonyl-[acp] methyl ester + Malonyl-[acyl-carrier protein] <=> 3-Ketoglutaryl-[acp] methyl ester + CO2 + Acyl-carrier protein (R10115, EC 2.3.1.179, 2.3.1.41). Catalysed by 3-oxoacyl-[acyl-carrier-protein] synthase I: fabB (KHX94_01105); 3-oxoacyl-[acyl-carrier-protein] synthase II: fabF (KHX94_00600).
3) 3-Ketoglutaryl-[acp] methyl ester <=> 3-Hydroxyglutaryl-[acp] methyl ester. 3-Ketoglutaryl-[acp] methyl ester + NADPH + H+ <=> 3-Hydroxyglutaryl-[acp] methyl ester + NADP+ (R10116, EC 1.1.1.100). Catalysed by 3-oxoacyl-[acyl-carrier protein] reductase: KHX94_10250, KHX94_16490.
4) 3-Hydroxyglutaryl-[acp] methyl ester <=> Enoylglutaryl-[acp] methyl ester. 3-Hydroxyglutaryl-[acp] methyl ester <=> Enoylglutaryl-[acp] methyl ester + H2O (R10117, EC 4.2.1.59). Catalysed by 3-hydroxyacyl-[acyl-carrier-protein] dehydratase: fabZ (KHX94_15500).
5) Enoylglutaryl-[acp] methyl ester <=> Glutaryl-[acp] methyl ester. Reaction R10118. No gene is listed for this step.
6) Glutaryl-[acp] methyl ester <=> 3-Ketopimeloyl-[acp] methyl ester. Glutaryl-[acp] methyl ester + Malonyl-[acyl-carrier protein] <=> 3-Ketopimeloyl-[acp] methyl ester + CO2 + Acyl-carrier protein (R10119, EC 2.3.1.179, 2.3.1.41). Catalysed by 3-oxoacyl-[acyl-carrier-protein] synthase I: fabB; 3-oxoacyl-[acyl-carrier-protein] synthase II: fabF.
7) 3-Ketopimeloyl-[acp] methyl ester <=> 3-Hydroxypimeloyl-[acp] methyl ester. 3-Ketopimeloyl-[acp] methyl ester + NADPH + H+ <=> 3-Hydroxypimeloyl-[acp] methyl ester + NADP+ (R10120, EC 1.1.1.100). Catalysed by 3-oxoacyl-[acyl-carrier protein] reductase: KHX94_10250, KHX94_16490.
8) 3-Hydroxypimeloyl-[acp] methyl ester <=> Enoylpimeloyl-[acp] methyl ester. 3-Hydroxypimeloyl-[acp] methyl ester <=> Enoylpimeloyl-[acp] methyl ester + H2O (R10121, EC 4.2.1.59). Catalysed by 3-hydroxyacyl-[acyl-carrier-protein] dehydratase: fabZ.
9) Enoylpimeloyl-[acp] methyl ester <=> Pimeloyl-[acyl-carrier protein] methyl ester. Reaction R10122. No gene is listed for this step.
10) Pimeloyl-[acyl-carrier protein] methyl ester <=> Pimeloyl-[acyl-carrier protein]. Reaction R09725. No gene is listed for this step.

## Shikimate pathway, phosphoenolpyruvate + erythrose-4P => chorismate (module M00022, partly present)
1) Phosphoenolpyruvate + D-Erythrose 4-phosphate <=> 2-Dehydro-3-deoxy-D-arabino-heptonate 7-phosphate. Phosphoenolpyruvate + D-Erythrose 4-phosphate + H2O <=> 2-Dehydro-3-deoxy-D-arabino-heptonate 7-phosphate + Orthophosphate (R01826, EC 2.5.1.54). Catalysed by 3-deoxy-7-phosphoheptulonate synthase: aroG (KHX94_04840), KHX94_15215.
2) 2-Dehydro-3-deoxy-D-arabino-heptonate 7-phosphate <=> 3-Dehydroquinate. Reaction R03083. No gene is listed for this step.
3) 3-Dehydroquinate <=> 3-Dehydroshikimate. 3-Dehydroquinate <=> 3-Dehydroshikimate + H2O (R03084, EC 4.2.1.10). Catalysed by 3-dehydroquinate dehydratase II: aroQ (KHX94_11320).
4) 3-Dehydroshikimate <=> Shikimate. Shikimate + NADP+ <=> 3-Dehydroshikimate + NADPH + H+ (R02413, EC 1.1.1.25). Catalysed by shikimate dehydrogenase: aroE (KHX94_08495).
5) Shikimate <=> Shikimate 3-phosphate. ATP + Shikimate <=> ADP + Shikimate 3-phosphate (R02412, EC 2.7.1.71). Catalysed by shikimate kinase: aroK (KHX94_10390).
6) Shikimate 3-phosphate <=> 5-O-(1-Carboxyvinyl)-3-phosphoshikimate. Phosphoenolpyruvate + Shikimate 3-phosphate <=> Orthophosphate + 5-O-(1-Carboxyvinyl)-3-phosphoshikimate (R03460, EC 2.5.1.19). Catalysed by 3-phosphoshikimate 1-carboxyvinyltransferase: aroA (KHX94_18230).
7) 5-O-(1-Carboxyvinyl)-3-phosphoshikimate <=> Chorismate. 5-O-(1-Carboxyvinyl)-3-phosphoshikimate <=> Chorismate + Orthophosphate (R01714, EC 4.2.3.5). Catalysed by chorismate synthase: aroC (KHX94_01130).

## Riboflavin biosynthesis, plants and bacteria, GTP => riboflavin/FMN/FAD (module M00125, partly present)
1) GTP <=> 2,5-Diamino-6-(5-phospho-D-ribosylamino)pyrimidin-4(3H)-one. Reaction R00425. No gene is listed for this step.
2) 2,5-Diamino-6-(5-phospho-D-ribosylamino)pyrimidin-4(3H)-one <=> 5-Amino-6-(5'-phosphoribosylamino)uracil. 2,5-Diamino-6-(5-phospho-D-ribosylamino)pyrimidin-4(3H)-one + H2O <=> 5-Amino-6-(5'-phosphoribosylamino)uracil + Ammonia (R03459, EC 3.5.4.26). Catalysed by diaminohydroxyphosphoribosylaminopyrimidine deaminase / 5-amino-6-(5-phosphoribosylamino)uracil reductase: ribD (KHX94_03750).
3) 5-Amino-6-(5'-phosphoribosylamino)uracil <=> 5-Amino-6-(5'-phospho-D-ribitylamino)uracil. 5-Amino-6-(5'-phospho-D-ribitylamino)uracil + NADP+ <=> 5-Amino-6-(5'-phosphoribosylamino)uracil + NADPH + H+ (R03458, EC 1.1.1.193). Catalysed by diaminohydroxyphosphoribosylaminopyrimidine deaminase / 5-amino-6-(5-phosphoribosylamino)uracil reductase: ribD.
4) 5-Amino-6-(5'-phospho-D-ribitylamino)uracil <=> 5-Amino-6-(1-D-ribitylamino)uracil. 5-Amino-6-(5'-phospho-D-ribitylamino)uracil + H2O <=> 5-Amino-6-(1-D-ribitylamino)uracil + Orthophosphate (R07280, EC 3.1.3.104). Catalysed by FMN hydrolase / 5-amino-6-(5-phospho-D-ribitylamino)uracil phosphatase: KHX94_06960.
5) New starting compound: D-Ribulose 5-phosphate <=> L-3,4-Dihydroxybutan-2-one 4-phosphate. D-Ribulose 5-phosphate <=> L-3,4-Dihydroxybutan-2-one 4-phosphate + Formate (R07281, EC 4.1.99.12). Catalysed by 3,4-dihydroxy 2-butanone 4-phosphate synthase: ribB (KHX94_08080).
6) 5-Amino-6-(1-D-ribitylamino)uracil + L-3,4-Dihydroxybutan-2-one 4-phosphate <=> 6,7-Dimethyl-8-(D-ribityl)lumazine. 5-Amino-6-(1-D-ribitylamino)uracil + L-3,4-Dihydroxybutan-2-one 4-phosphate <=> 6,7-Dimethyl-8-(D-ribityl)lumazine + 2 H2O + Orthophosphate (R04457, EC 2.5.1.78). Catalysed by 6,7-dimethyl-8-ribityllumazine synthase: ribE (KHX94_03735).
7) 6,7-Dimethyl-8-(D-ribityl)lumazine <=> Riboflavin. 2 6,7-Dimethyl-8-(D-ribityl)lumazine <=> Riboflavin + 5-Amino-6-(1-D-ribitylamino)uracil (R00066, EC 2.5.1.9). Catalysed by riboflavin synthase: KHX94_03745.
8) Riboflavin <=> FMN. Reaction R00549. No gene is listed for this step.
9) FMN <=> FAD. Reaction R00161. No gene is listed for this step.

## Formaldehyde assimilation, serine pathway (module M00346, partly present)
1) Glycine <=> L-Serine. Reaction R00945 (KHX94_03755), as in step 1 of module M00140.
2) L-Serine <=> Hydroxypyruvate. Reaction R00588. No gene is listed for this step.
3) Hydroxypyruvate <=> D-Glycerate. D-Glycerate + NAD+ <=> Hydroxypyruvate + NADH + H+ (R01388, EC 1.1.1.29). Catalysed by glycerate dehydrogenase: KHX94_04680.
4) D-Glycerate <=> 2-Phospho-D-glycerate. D-Glycerate + ATP <=> 2-Phospho-D-glycerate + ADP (R08572, EC 2.7.1.165). Catalysed by glycerate 2-kinase: KHX94_01550.
5) 2-Phospho-D-glycerate <=> Phosphoenolpyruvate. 2-Phospho-D-glycerate <=> Phosphoenolpyruvate + H2O (R00658, EC 4.2.1.11). Catalysed by enolase 1/2/3: eno (KHX94_15740).
6) Phosphoenolpyruvate <=> Oxaloacetate. Reaction R00345 (ppc), as in step 1 of module M00168.
7) Oxaloacetate <=> (S)-Malate. Reaction R00342 (mdh), as in step 2 of module M00168.
8) (S)-Malate <=> L-Malyl-CoA. Reaction R01256. No gene is listed for this step.
9) L-Malyl-CoA <=> Glyoxylate. Reaction R00473. No gene is listed for this step.
10) Glyoxylate <=> Glycine. Reaction R00588. No gene is listed for this step.

## Pentose phosphate pathway (Pentose phosphate cycle) (module M00004, partly present)
1) beta-D-Glucose 6-phosphate <=> D-Glucono-1,5-lactone 6-phosphate. Reaction R02736 or R10907. No gene is listed for this step.
2) D-Glucono-1,5-lactone 6-phosphate <=> 6-Phospho-D-gluconate. D-Glucono-1,5-lactone 6-phosphate + H2O <=> 6-Phospho-D-gluconate (R02035, EC 3.1.1.31). Catalysed by 6-phosphogluconolactonase: pgl (KHX94_17785).
3) 6-Phospho-D-gluconate <=> D-Ribulose 5-phosphate. Reaction R01528 or R10221. No gene is listed for this step.
4) D-Ribulose 5-phosphate <=> D-Xylulose 5-phosphate. Reaction R01529 (rpe), as in step 13 of module M00165.
5) From the product of step 3: D-Ribulose 5-phosphate <=> D-Ribose 5-phosphate. Reaction R01056 (rpiA), as in step 12 of module M00165.
6) D-Ribose 5-phosphate + D-Xylulose 5-phosphate <=> Sedoheptulose 7-phosphate + D-Glyceraldehyde 3-phosphate. Reaction R01641 (KHX94_03295, KHX94_03305), as in step 11 of module M00165.
7) Sedoheptulose 7-phosphate + D-Glyceraldehyde 3-phosphate <=> D-Erythrose 4-phosphate + D-Fructose 6-phosphate. Reaction R08575. No gene is listed for this step.
8) D-Erythrose 4-phosphate + D-Xylulose 5-phosphate <=> D-Fructose 6-phosphate + D-Glyceraldehyde 3-phosphate. Reaction R01067 (KHX94_03295, KHX94_03305), as in step 7 of module M00165.
9) D-Fructose 6-phosphate <=> alpha-D-Glucose 6-phosphate. Reaction R13199. No gene is listed for this step.
10) alpha-D-Glucose 6-phosphate <=> beta-D-Glucose 6-phosphate (R02739, EC 5.1.3.15). Catalysed by glucose-6-phosphate 1-epimerase: KHX94_16830.

## Cobalamin biosynthesis, cobyrinate a,c-diamide => cobalamin (module M00122, partly present)
1) Cob(II)yrinate a,c diamide <=> Adenosyl cobyrinate a,c diamide. 2 ATP + 2 Cob(II)yrinate a,c diamide + [Reduced NADPH---hemoprotein reductase] <=> 2 Triphosphate + 2 Adenosyl cobyrinate a,c diamide + [Oxidized NADPH---hemoprotein reductase] (R12184, EC 2.5.1.17). Catalysed by cob(I)alamin adenosyltransferase: cobO (KHX94_05590).
2) Adenosyl cobyrinate a,c diamide <=> Adenosyl cobyrinate hexaamide. Reaction R05225. No gene is listed for this step.
3) Adenosyl cobyrinate hexaamide <=> Adenosyl cobinamide. ATP + Adenosyl cobyrinate hexaamide + (R)-1-Aminopropan-2-ol <=> ADP + Orthophosphate + Adenosyl cobinamide (R07302, EC 6.3.1.10). Catalysed by adenosylcobinamide-phosphate synthase: KHX94_15015.
4) Adenosyl cobinamide <=> Adenosyl cobinamide phosphate. Reaction R05221 or R06558. No gene is listed for this step.
- Alternative to steps 3-4: Adenosyl cobyrinate hexaamide <=> Adenosyl cobinamide phosphate. Adenosyl cobyrinate hexaamide + D-1-Aminopropan-2-ol O-phosphate + ATP <=> Adenosyl cobinamide phosphate + ADP + Orthophosphate (R06529, EC 6.3.1.10). Catalysed by adenosylcobinamide-phosphate synthase: KHX94_15015.
5) Adenosyl cobinamide phosphate <=> Adenosine-GDP-cobinamide. Reaction R05222. No gene is listed for this step.
6) New starting compound: Dimethylbenzimidazole <=> N1-(5-Phospho-alpha-D-ribosyl)-5,6-dimethylbenzimidazole. Nicotinate D-ribonucleotide + Dimethylbenzimidazole <=> Nicotinate + N1-(5-Phospho-alpha-D-ribosyl)-5,6-dimethylbenzimidazole + H+ (R04148, EC 2.4.2.21). Catalysed by nicotinate-nucleotide--dimethylbenzimidazole phosphoribosyltransferase: cobT (KHX94_05600).
7) N1-(5-Phospho-alpha-D-ribosyl)-5,6-dimethylbenzimidazole <=> alpha-Ribazole. N1-(5-Phospho-alpha-D-ribosyl)-5,6-dimethylbenzimidazole + H2O <=> alpha-Ribazole + Orthophosphate (R04594, EC 3.1.3.73). Catalysed by alpha-ribazole phosphatase: KHX94_05615.
8) Adenosine-GDP-cobinamide + alpha-Ribazole <=> Cobamide coenzyme. Cobamide coenzyme + GMP <=> Adenosine-GDP-cobinamide + alpha-Ribazole (R05223, EC 2.7.8.26). Catalysed by adenosylcobinamide-GDP ribazoletransferase: KHX94_05595.

## Siroheme biosynthesis, glutamyl-tRNA => siroheme (module M00846, partly present)
1) L-Glutamyl-tRNA(Glu) <=> (S)-4-Amino-5-oxopentanoate. Reaction R04109 (hemA), as in step 2 of module M00121.
2) (S)-4-Amino-5-oxopentanoate <=> 5-Aminolevulinate. Reaction R02272 (hemL), as in step 3 of module M00121.
3) 5-Aminolevulinate <=> Porphobilinogen. Reaction R00036 (hemB), as in step 4 of module M00121.
4) Porphobilinogen <=> Hydroxymethylbilane. Reaction R00084. No gene is listed for this step.
5) Hydroxymethylbilane <=> Uroporphyrinogen III. Reaction R03165 (KHX94_07005), as in step 6 of module M00121.
6) Uroporphyrinogen III <=> Precorrin 2. 2 S-Adenosyl-L-methionine + Uroporphyrinogen III <=> 2 S-Adenosyl-L-homocysteine + Precorrin 2 (R03194, EC 2.1.1.107). Catalysed by uroporphyrin-III C-methyltransferase: cobA (KHX94_05255); uroporphyrin-III C-methyltransferase: KHX94_07010.
7) Precorrin 2 <=> Sirohydrochlorin. Precorrin 2 + NAD+ <=> Sirohydrochlorin + NADH + H+ (R03947, EC 1.3.1.76). Catalysed by precorrin-2 dehydrogenase: KHX94_02145.
8) Sirohydrochlorin <=> Siroheme. Reaction R02864. No gene is listed for this step.

## De novo pyrimidine biosynthesis, glutamine (+ PRPP) => UMP (module M00051, partly present)
1) L-Glutamine <=> Carbamoyl phosphate. 2 ATP + L-Glutamine + HCO3- + H2O <=> 2 ADP + Orthophosphate + L-Glutamate + Carbamoyl phosphate (R00575, EC 6.3.5.5). Catalysed by carbamoyl-phosphate synthase small subunit: carA (KHX94_04570).
2) Carbamoyl phosphate <=> N-Carbamoyl-L-aspartate. Carbamoyl phosphate + L-Aspartate <=> Orthophosphate + N-Carbamoyl-L-aspartate (R01397, EC 2.1.3.2). Catalysed by aspartate carbamoyltransferase catalytic subunit: KHX94_02545.
3) N-Carbamoyl-L-aspartate <=> (S)-Dihydroorotate. Reaction R01993. No gene is listed for this step.
4) (S)-Dihydroorotate <=> Orotate. (S)-Dihydroorotate + Quinone <=> Orotate + Hydroquinone (R01868, EC 1.3.5.2). Catalysed by dihydroorotate dehydrogenase: pyrD (KHX94_17470).
5) Orotate + 5-Phospho-alpha-D-ribose 1-diphosphate <=> Orotidine 5'-phosphate. Orotidine 5'-phosphate + Diphosphate <=> Orotate + 5-Phospho-alpha-D-ribose 1-diphosphate (R01870, EC 2.4.2.10). Catalysed by orotate phosphoribosyltransferase: pyrE (KHX94_07565).
6) Orotidine 5'-phosphate <=> UMP. Orotidine 5'-phosphate <=> UMP + CO2 (R00965, EC 4.1.1.23). Catalysed by orotidine-5'-phosphate decarboxylase: pyrF (KHX94_19035).

## Pantothenate biosynthesis, valine/L-aspartate => pantothenate (module M00119, partly present)
1) L-Valine <=> 3-Methyl-2-oxobutanoic acid. Reaction R01214 (KHX94_10605), as in step 5 of module M00019.
2) 3-Methyl-2-oxobutanoic acid <=> 2-Dehydropantoate. 5,10-Methylenetetrahydrofolate + 3-Methyl-2-oxobutanoic acid + H2O <=> Tetrahydrofolate + 2-Dehydropantoate (R01226, EC 2.1.2.11). Catalysed by 3-methyl-2-oxobutanoate hydroxymethyltransferase: panB (KHX94_05045).
3) 2-Dehydropantoate <=> (R)-Pantoate. (R)-Pantoate + NADP+ <=> 2-Dehydropantoate + NADPH + H+ (R02472, EC 1.1.1.169). Catalysed by 2-dehydropantoate 2-reductase: KHX94_14050, KHX94_14835.
4) New starting compound: L-Aspartate <=> beta-Alanine. L-Aspartate <=> beta-Alanine + CO2 (R00489, EC 4.1.1.11). Catalysed by aspartate 1-decarboxylase: panP (KHX94_01565).
5) (R)-Pantoate + beta-Alanine <=> Pantothenate. ATP + (R)-Pantoate + beta-Alanine <=> AMP + Diphosphate + Pantothenate (R02473, EC 6.3.2.1). Catalysed by pantoate--beta-alanine ligase: panC (KHX94_05050).

## Arginine biosynthesis, glutamate => acetylcitrulline => arginine (module M00845, partly present)
1) L-Glutamate <=> N-Acetyl-L-glutamate. Reaction R00259. No gene is listed for this step.
2) N-Acetyl-L-glutamate <=> N-Acetyl-L-glutamate 5-phosphate. ATP + N-Acetyl-L-glutamate <=> ADP + N-Acetyl-L-glutamate 5-phosphate (R02649, EC 2.7.2.8). Catalysed by acetylglutamate kinase: argB (KHX94_10340).
3) N-Acetyl-L-glutamate 5-phosphate <=> N-Acetyl-L-glutamate 5-semialdehyde. N-Acetyl-L-glutamate 5-semialdehyde + Orthophosphate + NADP+ <=> N-Acetyl-L-glutamate 5-phosphate + NADPH + H+ (R03443, EC 1.2.1.38). Catalysed by N-acetyl-gamma-glutamyl-phosphate reductase: argC (KHX94_10335).
4) N-Acetyl-L-glutamate 5-semialdehyde <=> N-Acetylornithine. N-Acetylornithine + 2-Oxoglutarate <=> N-Acetyl-L-glutamate 5-semialdehyde + L-Glutamate (R02283, EC 2.6.1.11). Catalysed by acetylornithine/N-succinyldiaminopimelate aminotransferase: KHX94_13010.
5) N-Acetylornithine + Carbamoyl phosphate <=> N-Acetyl-L-citrulline. Reaction R07245. No gene is listed for this step.
6) N-Acetyl-L-citrulline <=> L-Citrulline. Reaction R09107. No gene is listed for this step.
7) L-Citrulline + L-Aspartate <=> N-(L-Arginino)succinate. Reaction R01954 (KHX94_10350), as in step 2 of module M00844.
8) N-(L-Arginino)succinate <=> L-Arginine + Fumarate. Reaction R01086 (argH), as in step 3 of module M00844.

## CDP-Tyv biosynthesis, Glc-1P => CDP-Par => CDP-Tyv (module M01029, partly present)
1) D-Glucose 1-phosphate <=> CDP-glucose. CTP + D-Glucose 1-phosphate <=> Diphosphate + CDP-glucose (R00956, EC 2.7.7.33). Catalysed by glucose-1-phosphate cytidylyltransferase: rfbF (KHX94_02890).
2) CDP-glucose <=> CDP-4-dehydro-6-deoxy-D-glucose. Reaction R02426. No gene is listed for this step.
3) CDP-4-dehydro-6-deoxy-D-glucose <=> CDP-4-dehydro-3,6-dideoxy-D-glucose. CDP-4-dehydro-3,6-dideoxy-D-glucose + NAD+ + H2O <=> CDP-4-dehydro-6-deoxy-D-glucose + NADH + H+ (R03391, EC 1.17.1.1). Catalysed by CDP-4-dehydro-6-deoxyglucose reductase, E3: KHX94_02900. Alternatively: CDP-4-dehydro-3,6-dideoxy-D-glucose + NADP+ + H2O <=> CDP-4-dehydro-6-deoxy-D-glucose + NADPH + H+ (R03392, EC 1.17.1.1). Catalysed by CDP-4-dehydro-6-deoxyglucose reductase, E3: KHX94_02900.
4) CDP-4-dehydro-3,6-dideoxy-D-glucose <=> CDP-3,6-dideoxy-D-glucose. CDP-3,6-dideoxy-D-glucose + NADP+ <=> CDP-4-dehydro-3,6-dideoxy-D-glucose + NADPH + H+ (R04265, EC 1.1.1.342). Catalysed by CDP-paratose synthetase: KHX94_02875.
5) CDP-3,6-dideoxy-D-glucose <=> CDP-3,6-dideoxy-D-mannose (R04266, EC 5.1.3.10). Catalysed by CDP-paratose 2-epimerase: KHX94_02795.

## Deoxyribonucleotide biosynthesis, ADP/GDP/CDP/UDP => dATP/dGTP/dCTP/dUTP (module M00053, partly present)
1) ADP <=> dADP. Reaction R02017. No gene is listed for this step.
2) dADP <=> dATP. ATP + dADP <=> ADP + dATP (R01137, EC 2.7.4.6). Catalysed by nucleoside-diphosphate kinase: ndk.
3) New starting compound: GDP <=> dGDP. Reaction R02019. No gene is listed for this step.
4) dGDP <=> dGTP. ATP + dGDP <=> ADP + dGTP (R01857, EC 2.7.4.6). Catalysed by nucleoside-diphosphate kinase: ndk.
5) New starting compound: CDP <=> dCDP. Reaction R02024. No gene is listed for this step.
6) dCDP <=> dCTP. ATP + dCDP <=> ADP + dCTP (R02326, EC 2.7.4.6). Catalysed by nucleoside-diphosphate kinase: ndk.
7) New starting compound: UDP <=> dUDP. Reaction R02018. No gene is listed for this step.
8) dUDP <=> dUTP. ATP + dUDP <=> ADP + dUTP (R02331, EC 2.7.4.6). Catalysed by nucleoside-diphosphate kinase: ndk.

## ADP-LDmanHep biosynthesis, sedoheptulose-7P => ADP-LDmanHep (module M00064, partly present)
1) Sedoheptulose 7-phosphate <=> D-glycero-beta-D-manno-Heptose 7-phosphate (R05645, EC 5.3.1.28). Catalysed by D-sedoheptulose 7-phosphate isomerase: KHX94_10435.
2) D-glycero-beta-D-manno-Heptose 7-phosphate <=> D-glycero-beta-D-manno-Heptose 1,7-bisphosphate. ATP + D-glycero-beta-D-manno-Heptose 7-phosphate <=> ADP + D-glycero-beta-D-manno-Heptose 1,7-bisphosphate (R05646, EC 2.7.1.167). Catalysed by D-beta-D-heptose 7-phosphate kinase / D-beta-D-heptose 1-phosphate adenosyltransferase: hldE (KHX94_05315).
3) D-glycero-beta-D-manno-Heptose 1,7-bisphosphate <=> D-glycero-beta-D-manno-Heptose 1-phosphate. D-glycero-beta-D-manno-Heptose 1,7-bisphosphate + H2O <=> D-glycero-beta-D-manno-Heptose 1-phosphate + Orthophosphate (R05647, EC 3.1.3.82). Catalysed by D-glycero-D-manno-heptose 1,7-bisphosphate phosphatase: gmhB (KHX94_00300).
